1496.5993.PATRIC.KEGGprot.bhi (csbl/cdifficile_diet_interactions): Glyoxylate and dicarboxylate metabolism
Organism: an organism or community that the file does not name
9 reactions and 18 genes.
The model file names no subsystems; reactions are grouped by the subsystem or pathway that their identifiers have in BiGG, VMH, KEGG or MetaCyc, so a group may be only a fragment of its pathway.
Identifiers like cdc:CD196_1581 are KEGG genes, often of other species, which seem to stand in for this genome's matching genes.

1. Aminomethyltransferase, EC 1.4.4.2, 1.8.1.4, 2.1.2.10
   NAD + Glycine + Tetrahydrofolate ⇌ 5-10-Methylenetetrahydrofolate + NADH + CO2 + NH3  (cytosol)
   Genes: cdc:CD196_1581 or cdf:CD630_07290 or cdf:CD630_00390 or cdc:CD196_1580 or cdf:CD630_07230

2. Oxalate Decarboxylase, EC 4.1.1.2
   Oxalate + H+ → CO2 + Formate  (cytosol)
   Genes: bbar:RHAL1_03023

3. Nad+ Oxidoreductase, EC 1.17.1.9, 1.2.1.2
   NAD + Formate → NADH + CO2  (cytosol)
   Genes: tos:Theos_1375 or chv:CHELV3228_0140 or soh:D1869_01445 or laqu:R2C4_16760 or colw:A3Q33_18170

4. CAT, EC 1.11.1.21, 1.11.1.6
   2 H2O2 → 2 H2O + O2  (cytosol)
   Genes: rsa:RSal33209_0845

5. Phosphoglycolate Phosphatase, Glyoxysomal, EC 3.1.3.18
   2-Phosphoglycolate + H2O → Phosphate + Glycolate  (cytosol)
   Genes: cdf:CD630_25730 or cdf:CD630_36050

6. (S)-2-Hydroxy-Acid Oxidase, EC 1.1.3.15
   O2 + Glycolate → Glyoxalate + H2O2  (cytosol)
   Genes: bts:Btus_1991 or cdf:CD630_11730

7. 2-Keto-4-Hydroxyglutaric Aldolase, EC 4.1.3.16, 4.1.3.42
   4-Hydroxy-2-oxoglutarate ⇌ Pyruvate + Glyoxalate  (cytosol)
   Genes: cdf:CD630_36260

8. (R)-Glycerate:NADP+ oxidoreductase, EC 1.1.1.60
   NADP + Glycerate ⇌ NADPH + H+ + Tartronate semialdehyde  (cytosol)
   Genes: cdc:CD196_2655

9. 2-Hydroxy-3-Oxopropionate Reductase, EC 1.1.1.60
   NAD + Glycerate ⇌ NADH + H+ + Tartronate semialdehyde  (cytosol)
   Genes: cdc:CD196_2655